GCF_900116735.1 (pascalaldo/bigg_models_data): Cofactor and Prosthetic Group Metabolism
Organism: an organism or community that the file does not name
12 reactions and 16 genes.
The model file names no subsystems; reactions are grouped by the subsystem or pathway that their identifiers have in BiGG, VMH, KEGG or MetaCyc, so a group may be only a fragment of its pathway.

1. Aminopyrimidine aminohydrolase (AMPAH)
   H2O + Thiamin => 4-Amino-5-hydroxymethyl-2-methylpyrimidine + 4-Methyl-5-(2-hydroxyethyl)-thiazole + H+  (cytosol)

2. ATP:GTP 3'-diphosphotransferase (GTPDPK_1), EC 2.7.6.5
   ATP + GTP => AMP + Guanosine 3'-diphosphate 5'-triphosphate + H+  (cytosol)
   Genes: CLOINNGCF_900116735_10895

3. NAD kinase (NADK_1)
   ATP + NAD+ => ADP + NADP+ + H+  (cytosol)
   Genes: CLOINNGCF_900116735_06700

4. Purine-nucleoside phosphorylase (PNP_1)
   Phosphate + N Ribosylnicotinamide <=> Nicotinamide + Alpha-D-Ribose 1-phosphate + H+  (cytosol)
   Genes: CLOINNGCF_900116735_21265

5. Phosphopantothenate-cysteine ligase (PPNCL2_1)
   D-4'-Phosphopantothenate + CTP + L-Cysteine => N-((R)-4-Phosphopantothenoyl)-L-cysteine + CMP + Diphosphate + H+  (cytosol)
   Genes: CLOINNGCF_900116735_10430

6. Staphyloferrin A Mediated Iron Acquisition (SMIA1)
   Fe2+ + Staphyloferrin A <=> Iron bound extracellular staphyloferrin A  (extracellular space)
   Genes: CLOINNGCF_900116735_11865

7. Staphyloferrin B Mediated Iron Acquisition (SMIB1)
   Fe2+ + Staphyloferrin B <=> Iron bound extracellular staphyloferrin B  (extracellular space)
   Genes: CLOINNGCF_900116735_11865

8. Hydrogen peroxide reductase (thioredoxin) (THIORDXi), EC 1.11.1.15, 1.11.1.16
   Hydrogen peroxide + Reduced thioredoxin => 2 H2O + Oxidized thioredoxin  (cytosol)
   Genes: CLOINNGCF_900116735_01740 or CLOINNGCF_900116735_01965 or CLOINNGCF_900116735_02545 or CLOINNGCF_900116735_06170 or CLOINNGCF_900116735_13335 or (CLOINNGCF_900116735_01965 and CLOINNGCF_900116735_13335) or (CLOINNGCF_900116735_02545 and CLOINNGCF_900116735_11940) or (CLOINNGCF_900116735_03330 and CLOINNGCF_900116735_13335) or (CLOINNGCF_900116735_06170 and CLOINNGCF_900116735_13335) or (CLOINNGCF_900116735_13335 and CLOINNGCF_900116735_18890)

9. Thiazole phosphate synthesis (THZPSN_1)
   ATP + L-Cysteine + 1-deoxy-D-xylulose 5-phosphate + L-Tyrosine => 4-Hydroxy-benzyl alcohol + 4-Methyl-5-(2-phosphoethyl)-thiazole + L-Alanine + AMP + CO2 + H2O + Diphosphate + H+  (cytosol)
   Genes: CLOINNGCF_900116735_12205

10. Thiamine diphosphokinase (TMDPK_1)
   ATP + Thiamin => AMP + Thiamine diphosphate + H+  (cytosol)
   Genes: CLOINNGCF_900116735_03690

11. GcvH-L complex ADP ribosylation (GCVHADPr)
   N-Lipoyl gcvh-L protein + NAD+ => N-Lipoyl ADP-ribose gcvh-L protein + Nicotinamide  (cytosol)

12. GcvH-L complex reverse ADP ribosylation (GCVHRADPr)
   N-Lipoyl ADP-ribose gcvh-L protein + H2O => ADPribose + N-Lipoyl gcvh-L protein + H+  (cytosol)
   Genes: CLOINNGCF_900116735_05525